One subsystem of 16bestgem Phaeodactylum tricornutum, a genome-scale metabolic model of Phaeodactylum tricornutum: 3 reactions and 2 genes.

1. Deoxycytidine aminohydrolase
   H+ + H2O + 2'-deoxycytidine -> 2'-deoxyuridine + ammonium  (cytosol)
   Genes: PHATRDRAFT_45826

2. deoxyuridine:orthophosphate 2-deoxy-D-ribosyltransferase
   2'-deoxyuridine + phosphate <-> 2-deoxy-α-D-ribose 1-phosphate + uracil  (cytosol)
   Genes: PHATRDRAFT_39151

3. Thymidine:orthophosphate deoxyribosyltransferase
   phosphate + thymidine <-> 2-deoxy-α-D-ribose 1-phosphate + thymine  (cytosol)
   Genes: PHATRDRAFT_39151

Genes: PHATRDRAFT_45826, PHATRDRAFT_39151

Subsystem: pyrimidine deoxyribonucleosides degradation